Carbon metabolism - Bacillus spizizenii T30
KEGG pathway bit01200
Organism: Bacillus spizizenii T30 (Prokaryotes > Bacteria > Bacilli > Bacillus)
Derived from the reference map by orthology, which does not show that the pathway is active here.
Class: Pathway map

Carbon metabolism is the most basic aspect of life. This map presents an overall view of central carbon metabolism, where the number of carbons is shown for each compound denoted by a circle, excluding a cofactor (CoA, CoM, THF, or THMPT) that is replaced by an asterisk. The map contains carbon utilization pathways of glycolysis (map00010), pentose phosphate pathway (map00030), and citrate cycle (map00020), and six known carbon fixation pathways (map00710 and map00720) as well as some pathways of methane metabolism (map00680). The six carbon fixation pathways are: (1) reductive pentose phosphate cycle (Calvin cycle) in plants and cyanobacteria that perform oxygenic photosynthesis, (2) reductive citrate cycle in photosynthetic green sulfur bacteria and some chemolithoautotrophs, (3) 3-hydroxypropionate bi-cycle in photosynthetic green nonsulfur bacteria, two variants of 4-hydroxybutyrate pathways in Crenarchaeota called (4) hydroxypropionate-hydroxybutyrate cycle and (5) dicarboxylate-hydroxybutyrate cycle, and (6) reductive acetyl-CoA pathway in methanogenic bacteria.

Pentose phosphate pathway (Pentose phosphate cycle) (module M00004, complete in this genome):
Step 1: beta-D-Glucose 6-phosphate => D-Glucono-1,5-lactone 6-phosphate. beta-D-Glucose 6-phosphate + NADP+ <=> D-Glucono-1,5-lactone 6-phosphate + NADPH + H+ (R02736, EC 1.1.1.363, 1.1.1.49). Catalysed by glucose-6-phosphate 1-dehydrogenase: BIS30_01635. Alternatively: beta-D-Glucose 6-phosphate + NAD+ <=> D-Glucono-1,5-lactone 6-phosphate + NADH + H+ (R10907, EC 1.1.1.363). Catalysed by glucose-6-phosphate 1-dehydrogenase: BIS30_01635.
Step 2: D-Glucono-1,5-lactone 6-phosphate => 6-Phospho-D-gluconate. D-Glucono-1,5-lactone 6-phosphate + H2O <=> 6-Phospho-D-gluconate (R02035, EC 3.1.1.31). Catalysed by 6-phosphogluconolactonase: BIS30_17280.
Step 3: 6-Phospho-D-gluconate => D-Ribulose 5-phosphate. 6-Phospho-D-gluconate + NADP+ <=> D-Ribulose 5-phosphate + CO2 + NADPH + H+ (R01528, EC 1.1.1.44). Catalysed by 6-phosphogluconate dehydrogenase: BIS30_01640, BIS30_02620, BIS30_09885. Alternatively: 6-Phospho-D-gluconate + NAD+ <=> D-Ribulose 5-phosphate + CO2 + NADH + H+ (R10221, EC 1.1.1.343). Catalysed by 6-phosphogluconate dehydrogenase: BIS30_01640, BIS30_02620, BIS30_09885.
Step 4: D-Ribulose 5-phosphate <=> D-Xylulose 5-phosphate (R01529, EC 5.1.3.1). Catalysed by ribulose-phosphate 3-epimerase: BIS30_18740.
Step 5: From the product of step 3: D-Ribulose 5-phosphate <=> D-Ribose 5-phosphate. D-Ribose 5-phosphate <=> D-Ribulose 5-phosphate (R01056, EC 5.3.1.6). Catalysed by ribose 5-phosphate isomerase B: BIS30_08180.
Step 6: D-Ribose 5-phosphate + D-Xylulose 5-phosphate <=> Sedoheptulose 7-phosphate + D-Glyceraldehyde 3-phosphate. Sedoheptulose 7-phosphate + D-Glyceraldehyde 3-phosphate <=> D-Ribose 5-phosphate + D-Xylulose 5-phosphate (R01641, EC 2.2.1.1). Catalysed by transketolase: BIS30_02755, BIS30_02760, BIS30_19805.
Step 7: Sedoheptulose 7-phosphate + D-Glyceraldehyde 3-phosphate <=> D-Erythrose 4-phosphate + D-Fructose 6-phosphate (R08575, EC 2.2.1.2). Catalysed by transaldolase: BIS30_08280.
Step 8: D-Erythrose 4-phosphate + D-Xylulose 5-phosphate <=> D-Fructose 6-phosphate + D-Glyceraldehyde 3-phosphate. D-Fructose 6-phosphate + D-Glyceraldehyde 3-phosphate <=> D-Erythrose 4-phosphate + D-Xylulose 5-phosphate (R01067, EC 2.2.1.1). Catalysed by transketolase: BIS30_02755, BIS30_02760, BIS30_19805.
Step 9: D-Fructose 6-phosphate <=> alpha-D-Glucose 6-phosphate. alpha-D-Glucose 6-phosphate <=> D-Fructose 6-phosphate (R13199, EC 5.3.1.9). Catalysed by glucose-6-phosphate isomerase: BIS30_05225.
Step 10: alpha-D-Glucose 6-phosphate <=> beta-D-Glucose 6-phosphate (R02739, EC 5.3.1.9). Catalysed by glucose-6-phosphate isomerase: BIS30_05225.

Glycolysis (Embden-Meyerhof pathway), glucose => pyruvate (module M00001, complete in this genome):
Step 1: alpha-D-Glucose => alpha-D-Glucose 6-phosphate. ATP + alpha-D-Glucose <=> ADP + alpha-D-Glucose 6-phosphate (R01786, EC 2.7.1.2). Catalysed by glucokinase: BIS30_02165.
Step 2: alpha-D-Glucose 6-phosphate <=> D-Fructose 6-phosphate. Reaction R13199 (BIS30_05225), as in step 9 of module M00004.
Step 3: D-Fructose 6-phosphate => D-Fructose 1,6-bisphosphate. ATP + D-Fructose 6-phosphate <=> ADP + D-Fructose 1,6-bisphosphate (R00756, EC 2.7.1.11). Catalysed by 6-phosphofructokinase 1: BIS30_04030.
Step 4: D-Fructose 1,6-bisphosphate <=> Glycerone phosphate + D-Glyceraldehyde 3-phosphate (R01068, EC 4.1.2.13). Catalysed by fructose-bisphosphate aldolase, class II: BIS30_08285.
Step 5: Glycerone phosphate <=> D-Glyceraldehyde 3-phosphate. D-Glyceraldehyde 3-phosphate <=> Glycerone phosphate (R01015, EC 5.3.1.1). Catalysed by triosephosphate isomerase (TIM): tpiA (BIS30_06625).
Step 6: D-Glyceraldehyde 3-phosphate <=> 3-Phospho-D-glyceroyl phosphate. D-Glyceraldehyde 3-phosphate + Orthophosphate + NAD+ <=> 3-Phospho-D-glyceroyl phosphate + NADH + H+ (R01061, EC 1.2.1.12, 1.2.1.59). Catalysed by glyceraldehyde 3-phosphate dehydrogenase (phosphorylating): BIS30_06640; glyceraldehyde-3-phosphate dehydrogenase (NAD(P)+) (phosphorylating): BIS30_03940. Alternatively: D-Glyceraldehyde 3-phosphate + Orthophosphate + NADP+ <=> 3-Phospho-D-glyceroyl phosphate + NADPH + H+ (R01063, EC 1.2.1.59). Catalysed by glyceraldehyde-3-phosphate dehydrogenase (NAD(P)+) (phosphorylating): BIS30_03940.
Step 7: 3-Phospho-D-glyceroyl phosphate <=> 3-Phospho-D-glycerate. ATP + 3-Phospho-D-glycerate <=> ADP + 3-Phospho-D-glyceroyl phosphate (R01512, EC 2.7.2.3). Catalysed by phosphoglycerate kinase: pgk (BIS30_06630).
Step 8: 3-Phospho-D-glycerate <=> 2-Phospho-D-glycerate. 2-Phospho-D-glycerate <=> 3-Phospho-D-glycerate (R01518, EC 5.4.2.12). Catalysed by 2,3-bisphosphoglycerate-independent phosphoglycerate mutase: BIS30_06620.
Step 9: 2-Phospho-D-glycerate <=> Phosphoenolpyruvate. 2-Phospho-D-glycerate <=> Phosphoenolpyruvate + H2O (R00658, EC 4.2.1.11). Catalysed by enolase 1/2/3: eno (BIS30_06615).
Step 10: Phosphoenolpyruvate => Pyruvate. ATP + Pyruvate <=> ADP + Phosphoenolpyruvate (R00200, EC 2.7.1.40). Catalysed by pyruvate kinase: BIS30_04025.

Citrate cycle (TCA cycle, Krebs cycle) (module M00009, complete in this genome):
Step 1: Acetyl-CoA + Oxaloacetate <=> Citrate. Citrate + CoA <=> Acetyl-CoA + H2O + Oxaloacetate (R00351, EC 2.3.3.1, 2.3.3.5). Catalysed by citrate synthase: BIS30_01785, BIS30_04005, BIS30_15410.
Step 2: Citrate => Isocitrate. Citrate <=> cis-Aconitate + H2O (R01325, EC 4.2.1.3). Catalysed by aconitate hydratase: BIS30_19860. Then: Isocitrate <=> cis-Aconitate + H2O (R01900, EC 4.2.1.3). Catalysed by aconitate hydratase: BIS30_19860. Alternatively: Citrate <=> Isocitrate (R01324, EC 4.2.1.3). Catalysed by aconitate hydratase: BIS30_19860.
Step 3: Isocitrate => 2-Oxoglutarate. Isocitrate + NADP+ <=> Oxalosuccinate + NADPH + H+ (R01899, EC 1.1.1.42). Catalysed by isocitrate dehydrogenase: BIS30_04000. Then: Oxalosuccinate <=> 2-Oxoglutarate + CO2 (R00268, EC 1.1.1.42). Catalysed by isocitrate dehydrogenase: BIS30_04000. Alternatively: Isocitrate + NADP+ <=> 2-Oxoglutarate + CO2 + NADPH + H+ (R00267, EC 1.1.1.42). Catalysed by isocitrate dehydrogenase: BIS30_04000.
Step 4: 2-Oxoglutarate + Enzyme N6-(lipoyl)lysine => [Dihydrolipoyllysine-residue succinyltransferase] S-succinyldihydrolipoyllysine. 2-Oxoglutarate + Thiamin diphosphate <=> 3-Carboxy-1-hydroxypropyl-ThPP + CO2 (R00621, EC 1.2.4.2). Catalysed by 2-oxoglutarate dehydrogenase E1 component: BIS30_00215. Then: 3-Carboxy-1-hydroxypropyl-ThPP + Enzyme N6-(lipoyl)lysine <=> [Dihydrolipoyllysine-residue succinyltransferase] S-succinyldihydrolipoyllysine + Thiamin diphosphate (R03316, EC 1.2.4.2). Catalysed by 2-oxoglutarate dehydrogenase E1 component: BIS30_00215. Alternatively: 2-Oxoglutarate + Enzyme N6-(lipoyl)lysine <=> [Dihydrolipoyllysine-residue succinyltransferase] S-succinyldihydrolipoyllysine + CO2 (R01700, EC 1.2.4.2). Catalysed by 2-oxoglutarate dehydrogenase E1 component: BIS30_00215.
Step 5: [Dihydrolipoyllysine-residue succinyltransferase] S-succinyldihydrolipoyllysine => Succinyl-CoA + Enzyme N6-(dihydrolipoyl)lysine. Succinyl-CoA + Enzyme N6-(dihydrolipoyl)lysine <=> CoA + [Dihydrolipoyllysine-residue succinyltransferase] S-succinyldihydrolipoyllysine (R02570, EC 2.3.1.61). Catalysed by 2-oxoglutarate dehydrogenase E2 component (dihydrolipoamide succinyltransferase): BIS30_00210.
Step 6: Enzyme N6-(dihydrolipoyl)lysine => Enzyme N6-(lipoyl)lysine. Enzyme N6-(dihydrolipoyl)lysine + NAD+ <=> Enzyme N6-(lipoyl)lysine + NADH + H+ (R07618, EC 1.8.1.4). Catalysed by dihydrolipoyl dehydrogenase: BIS30_01745, acoL (BIS30_14655), BIS30_18120.
Step 7: Succinyl-CoA <=> Succinate. ATP + Succinate + CoA <=> ADP + Orthophosphate + Succinyl-CoA (R00405, EC 6.2.1.5). Catalysed by succinyl-CoA synthetase alpha subunit: BIS30_18905; succinyl-CoA synthetase beta subunit: sucC (BIS30_18900).
Step 8: Succinate <=> Fumarate. Quinone + Succinate <=> Hydroquinone + Fumarate (R02164, EC 1.3.5.1). Catalysed by succinate dehydrogenase flavoprotein subunit: sdhA (BIS30_03635); succinate dehydrogenase iron-sulfur subunit: sdhB (BIS30_03630); succinate dehydrogenase cytochrome b subunit: BIS30_03640.
Step 9: Fumarate <=> (S)-Malate. (S)-Malate <=> Fumarate + H2O (R01082, EC 4.2.1.2). Catalysed by fumarate hydratase, class II: BIS30_02645, BIS30_06120.
Step 10: (S)-Malate <=> Oxaloacetate. (S)-Malate + NAD+ <=> Oxaloacetate + NADH + H+ (R00342, EC 1.1.1.37). Catalysed by malate dehydrogenase: BIS30_03995.

Methylcitrate cycle (module M00982, complete in this genome):
Step 1: Oxaloacetate + Propanoyl-CoA <=> 2-Methylcitrate. 2-Methylcitrate + CoA <=> Propanoyl-CoA + Oxaloacetate + H2O (R00931, EC 2.3.3.5). Catalysed by 2-methylcitrate synthase: BIS30_04005.
Step 2: 2-Methylcitrate => 2-Methyl-trans-aconitate. Reaction R11263. No gene is listed for this step.
Step 3: 2-Methyl-trans-aconitate => (Z)-But-2-ene-1,2,3-tricarboxylate. Reaction R11264. No gene is listed for this step.
  Alternative to steps 2-3: 2-Methylcitrate => (Z)-But-2-ene-1,2,3-tricarboxylate. 2-Methylcitrate <=> (Z)-But-2-ene-1,2,3-tricarboxylate + H2O (R04424, EC 4.2.1.79). Catalysed by 2-methylcitrate dehydratase: prpD (BIS30_01780).
Step 4: (Z)-But-2-ene-1,2,3-tricarboxylate <=> (2S,3R)-3-Hydroxybutane-1,2,3-tricarboxylate. (2S,3R)-3-Hydroxybutane-1,2,3-tricarboxylate <=> (Z)-But-2-ene-1,2,3-tricarboxylate + H2O (R04425, EC 4.2.1.99). Catalysed by aconitate hydratase A / 2-methylisocitrate dehydratase: BIS30_19860.
Step 5: (2S,3R)-3-Hydroxybutane-1,2,3-tricarboxylate <=> Succinate. (2S,3R)-3-Hydroxybutane-1,2,3-tricarboxylate <=> Pyruvate + Succinate (R00409, EC 4.1.3.30). Catalysed by methylisocitrate lyase: BIS30_01775.
Step 6: Succinate <=> Fumarate. Reaction R02164 (sdhA, sdhB, BIS30_03640), as in step 8 of module M00009.
Step 7: Fumarate <=> (S)-Malate. Reaction R01082 (BIS30_02645, BIS30_06120), as in step 9 of module M00009.
Step 8: (S)-Malate <=> Oxaloacetate. Reaction R00342 (BIS30_03995), as in step 10 of module M00009.

Formaldehyde assimilation, ribulose monophosphate pathway (module M00345, complete in this genome):
Step 1: D-Ribulose 5-phosphate + Formaldehyde <=> D-arabino-Hex-3-ulose 6-phosphate (R05338, EC 4.1.2.43). Catalysed by 3-hexulose-6-phosphate synthase: BIS30_12300.
Step 2: D-arabino-Hex-3-ulose 6-phosphate <=> D-Fructose 6-phosphate (R05339, EC 5.3.1.27). Catalysed by 6-phospho-3-hexuloisomerase: BIS30_12295.
Step 3: D-Fructose 6-phosphate => D-Fructose 1,6-bisphosphate. Reaction R00756 (BIS30_04030), as in step 3 of module M00001.
Step 4: D-Fructose 1,6-bisphosphate <=> D-Glyceraldehyde 3-phosphate. Reaction R01068 (BIS30_08285), as in step 4 of module M00001.

Glycine cleavage system (module M00621, complete in this genome):
Step 1: Glycine + Lipoylprotein <=> [Protein]-S8-aminomethyldihydrolipoyllysine + CO2 (R03425, EC 1.4.4.2). Catalysed by glycine cleavage system P protein (glycine dehydrogenase) subunit 1: BIS30_02010; glycine cleavage system P protein (glycine dehydrogenase) subunit 2: BIS30_02005.
Step 2: [Protein]-S8-aminomethyldihydrolipoyllysine + Tetrahydrofolate <=> Dihydrolipoylprotein + 5,10-Methylenetetrahydrofolate + Ammonia (R04125, EC 2.1.2.10). Catalysed by glycine cleavage system T protein (aminomethyltransferase): BIS30_02015.
Step 3: Dihydrolipoylprotein => Lipoylprotein. Dihydrolipoylprotein + NAD+ <=> Lipoylprotein + NADH + H+ (R03815, EC 1.8.1.4). Catalysed by dihydrolipoyl dehydrogenase: BIS30_01745, acoL, BIS30_18120.
Step 4: From the substrate of step 2: Glycine + Tetrahydrofolate => Ammonia + 5,10-Methylenetetrahydrofolate. Glycine + Tetrahydrofolate + NAD+ <=> 5,10-Methylenetetrahydrofolate + Ammonia + CO2 + NADH + H+ (R01221, EC 1.4.1.27). Catalysed by glycine cleavage system P protein (glycine dehydrogenase) subunit 1: BIS30_02010; glycine cleavage system P protein (glycine dehydrogenase) subunit 2: BIS30_02005; dihydrolipoyl dehydrogenase: BIS30_01745, acoL, BIS30_18120; glycine cleavage system T protein (aminomethyltransferase): BIS30_02015; glycine cleavage system H protein: BIS30_05995.

Serine biosynthesis, glycerate-3P => serine (module M00020, complete in this genome):
Step 1: 3-Phospho-D-glycerate => 3-Phosphonooxypyruvate. 3-Phospho-D-glycerate + NAD+ <=> 3-Phosphonooxypyruvate + NADH + H+ (R01513, EC 1.1.1.95). Catalysed by D-3-phosphoglycerate dehydrogenase / 2-oxoglutarate reductase: BIS30_01195.
Step 2: 3-Phosphonooxypyruvate => O-Phospho-L-serine. O-Phospho-L-serine + 2-Oxoglutarate <=> 3-Phosphonooxypyruvate + L-Glutamate (R04173, EC 2.6.1.52). Catalysed by phosphoserine aminotransferase: BIS30_15715.
Step 3: O-Phospho-L-serine => L-Serine. O-Phospho-L-serine + H2O <=> L-Serine + Orthophosphate (R00582, EC 3.1.3.3). Catalysed by phosphoserine phosphatase: BIS30_03900.

Cysteine biosynthesis, serine => cysteine (module M00021, complete in this genome):
Step 1: L-Serine => O-Acetyl-L-serine. L-Serine + Acetyl-CoA <=> O-Acetyl-L-serine + CoA (R00586, EC 2.3.1.30). Catalysed by serine O-acetyltransferase: BIS30_10915.
Step 2: O-Acetyl-L-serine + Hydrogen sulfide => L-Cysteine. O-Acetyl-L-serine + Hydrogen sulfide <=> L-Cysteine + Acetate (R00897, EC 2.5.1.47). Catalysed by cysteine synthase: BIS30_04365, BIS30_10790.

Phosphate acetyltransferase-acetate kinase pathway, acetyl-CoA => acetate (module M00579, complete in this genome):
Step 1: Acetyl-CoA <=> Acetyl phosphate. Acetyl-CoA + Orthophosphate <=> CoA + Acetyl phosphate (R00230, EC 2.3.1.8). Catalysed by phosphate acetyltransferase: eutD (BIS30_08545).
Step 2: Acetyl phosphate <=> Acetate. ATP + Acetate <=> ADP + Acetyl phosphate (R00315, EC 2.7.2.1). Catalysed by acetate kinase: BIS30_04115.

Reductive pentose phosphate cycle (Calvin cycle) (module M00165, partly present):
Step 1: CO2 + D-Ribulose 1,5-bisphosphate => 3-Phospho-D-glycerate. Reaction R00024. No gene is listed for this step.
Step 2: 3-Phospho-D-glycerate <=> 3-Phospho-D-glyceroyl phosphate. Reaction R01512 (pgk), as in step 7 of module M00001.
Step 3: 3-Phospho-D-glyceroyl phosphate <=> D-Glyceraldehyde 3-phosphate. Reaction R01061 (BIS30_06640, BIS30_03940), as in step 6 of module M00001. Alternatively: Reaction R01063 (BIS30_03940), as in step 6 of module M00001.
Step 4: D-Glyceraldehyde 3-phosphate <=> Glycerone phosphate. Reaction R01015 (tpiA), as in step 5 of module M00001.
Step 5: D-Glyceraldehyde 3-phosphate + Glycerone phosphate <=> D-Fructose 1,6-bisphosphate. Reaction R01068 (BIS30_08285), as in step 4 of module M00001.
Step 6: D-Fructose 1,6-bisphosphate => D-Fructose 6-phosphate. D-Fructose 1,6-bisphosphate + H2O <=> D-Fructose 6-phosphate + Orthophosphate (R00762, EC 3.1.3.11). Catalysed by fructose-1,6-bisphosphatase II: glpX (BIS30_08270).
Step 7: D-Fructose 6-phosphate + D-Glyceraldehyde 3-phosphate <=> D-Erythrose 4-phosphate + D-Xylulose 5-phosphate. Reaction R01067 (BIS30_02755, BIS30_02760, BIS30_19805), as in step 8 of module M00004.
Step 8: D-Erythrose 4-phosphate + Glycerone phosphate => Sedoheptulose 1,7-bisphosphate. Sedoheptulose 1,7-bisphosphate <=> Glycerone phosphate + D-Erythrose 4-phosphate (R01829, EC 4.1.2.13). Catalysed by fructose-bisphosphate aldolase, class II: BIS30_08285.
Step 9: From the product of step 7: D-Erythrose 4-phosphate + D-Fructose 6-phosphate <=> Sedoheptulose 7-phosphate + D-Glyceraldehyde 3-phosphate. Reaction R08575 (BIS30_08280), as in step 7 of module M00004.
Step 10: From the product of step 8: Sedoheptulose 1,7-bisphosphate => Sedoheptulose 7-phosphate. Reaction R01845. No gene is listed for this step.
Step 11: Sedoheptulose 7-phosphate + D-Glyceraldehyde 3-phosphate <=> D-Ribose 5-phosphate + D-Xylulose 5-phosphate. Reaction R01641 (BIS30_02755, BIS30_02760, BIS30_19805), as in step 6 of module M00004.
Step 12: D-Ribose 5-phosphate <=> D-Ribulose 5-phosphate. Reaction R01056 (BIS30_08180), as in step 5 of module M00004.
Step 13: From the product of step 11: D-Xylulose 5-phosphate <=> D-Ribulose 5-phosphate. Reaction R01529 (BIS30_18740), as in step 4 of module M00004.
Step 14: D-Ribulose 5-phosphate => D-Ribulose 1,5-bisphosphate. Reaction R01523. No gene is listed for this step.

Further reactions:
  Acetyl-CoA => Malonyl-CoA. ATP + Acetyl-CoA + HCO3- <=> ADP + Orthophosphate + Malonyl-CoA (R00742, EC 6.4.1.2). Catalysed by acetyl-CoA carboxylase, biotin carboxylase subunit: BIS30_20005; acetyl-CoA carboxylase carboxyl transferase subunit alpha: BIS30_04035; acetyl-CoA carboxylase carboxyl transferase subunit beta: BIS30_04040; acetyl-CoA carboxylase biotin carboxyl carrier protein: BIS30_01905, BIS30_20000.
  (S)-Methylmalonyl-CoA => (R)-Methylmalonyl-CoA. (R)-Methylmalonyl-CoA <=> (S)-Methylmalonyl-CoA (R02765, EC 5.1.99.1). Catalysed by methylmalonyl-CoA/ethylmalonyl-CoA epimerase: BIS30_01675.
  Crotonoyl-CoA <=> (S)-3-Hydroxybutanoyl-CoA. (S)-3-Hydroxybutanoyl-CoA <=> Crotonoyl-CoA + H2O (R03026, EC 4.2.1.150). Catalysed by short-chain-enoyl-CoA hydratase: BIS30_19990.
  Acetoacetyl-CoA <=> Acetyl-CoA. 2 Acetyl-CoA <=> CoA + Acetoacetyl-CoA (R00238, EC 2.3.1.9). Catalysed by acetyl-CoA C-acetyltransferase: BIS30_01800, BIS30_15880.
  (2S)-Ethylmalonyl-CoA <=> (2R)-Ethylmalonyl-CoA (R09979, EC 5.1.99.1). Catalysed by methylmalonyl-CoA/ethylmalonyl-CoA epimerase: BIS30_01675.
  Pyruvate => Oxaloacetate. ATP + Pyruvate + HCO3- <=> ADP + Orthophosphate + Oxaloacetate (R00344, EC 6.4.1.1). Catalysed by pyruvate carboxylase: BIS30_18255.
  Hydrogen peroxide => Oxygen. 2 Hydrogen peroxide <=> Oxygen + 2 H2O (R00009, EC 1.11.1.6). Catalysed by catalase: BIS30_09090, BIS30_09300, BIS30_15095.
  Glycine => L-Serine. 5,10-Methylenetetrahydrofolate + Glycine + H2O <=> Tetrahydrofolate + L-Serine (R00945, EC 2.1.2.1). Catalysed by glycine hydroxymethyltransferase: BIS30_08170.
  (S)-Malate <=> Pyruvate. (S)-Malate + NAD+ <=> Pyruvate + CO2 + NADH + H+ (R00214, EC 1.1.1.38). Catalysed by malate dehydrogenase (oxaloacetate-decarboxylating): BIS30_01435, BIS30_04045, BIS30_04320, BIS30_08245.
  Acetate => Acetyl-CoA. ATP + Acetate + CoA <=> AMP + Diphosphate + Acetyl-CoA (R00235, EC 6.2.1.1). Catalysed by acetyl-CoA synthetase: BIS30_04160, BIS30_04225.
  Propanoyl-CoA => Propenoyl-CoA. Electron-transferring flavoprotein + Propanoyl-CoA <=> Reduced electron-transferring flavoprotein + Propenoyl-CoA (R04432, EC 1.3.8.1). Catalysed by butyryl-CoA dehydrogenase: BIS30_08310.
  3-Oxopropanoate => Acetyl-CoA. 3-Oxopropanoate + CoA + NAD+ <=> Acetyl-CoA + CO2 + NADH + H+ (R00705, EC 1.2.1.18, 1.2.1.27). Catalysed by malonate-semialdehyde dehydrogenase (acetylating) / methylmalonate-semialdehyde dehydrogenase: BIS30_09755.
  3-Oxopropanoate => Acetyl-CoA. 3-Oxopropanoate + CoA + NADP+ <=> Acetyl-CoA + CO2 + NADPH + H+ (R00706, EC 1.2.1.18). Catalysed by malonate-semialdehyde dehydrogenase (acetylating) / methylmalonate-semialdehyde dehydrogenase: BIS30_09755.
  2-Dehydro-3-deoxy-6-phospho-D-gluconate <=> D-Glyceraldehyde 3-phosphate + Pyruvate (R05605, EC 4.1.2.14). Catalysed by 2-dehydro-3-deoxyphosphogluconate aldolase / (4S)-4-hydroxy-2-oxoglutarate aldolase: BIS30_00690.
  Oxaloacetate => Phosphoenolpyruvate. ATP + Oxaloacetate <=> ADP + Phosphoenolpyruvate + CO2 (R00341, EC 4.1.1.49). Catalysed by phosphoenolpyruvate carboxykinase (ATP): BIS30_04660.
  D-Ribose 5-phosphate <=> 5-Phospho-alpha-D-ribose 1-diphosphate. ATP + D-Ribose 5-phosphate <=> AMP + 5-Phospho-alpha-D-ribose 1-diphosphate (R01049, EC 2.7.6.1). Catalysed by ribose-phosphate pyrophosphokinase: BIS30_10670.
  Pyruvate => Acetyl-CoA. Pyruvate + CoA + NAD+ <=> Acetyl-CoA + CO2 + NADH + H+ (R00209, EC 1.2.1.104). Catalysed by pyruvate dehydrogenase E1 component subunit alpha: BIS30_18105; pyruvate dehydrogenase E1 component subunit beta: BIS30_18110; dihydrolipoyl dehydrogenase: BIS30_01745, acoL, BIS30_18120; pyruvate dehydrogenase E2 component (dihydrolipoyllysine-residue acetyltransferase): BIS30_18115.
  Butanoyl-CoA => Crotonoyl-CoA. Butanoyl-CoA + FAD <=> FADH2 + Crotonoyl-CoA (R01175, EC 1.3.8.1). Catalysed by butyryl-CoA dehydrogenase: BIS30_08310.
  (S)-3-Hydroxybutanoyl-CoA <=> Acetoacetyl-CoA. (S)-3-Hydroxybutanoyl-CoA + NADP+ <=> Acetoacetyl-CoA + NADPH + H+ (R01976, EC 1.1.1.157). Catalysed by 3-hydroxybutyryl-CoA dehydrogenase: BIS30_01795.
  2-Oxoglutarate => Succinyl-CoA. 2-Oxoglutarate + CoA + NAD+ <=> Succinyl-CoA + CO2 + NADH + H+ (R08549, EC 1.2.1.105). Catalysed by 2-oxoglutarate dehydrogenase E1 component: BIS30_00215; dihydrolipoyl dehydrogenase: BIS30_01745, acoL, BIS30_18120; 2-oxoglutarate dehydrogenase E2 component (dihydrolipoamide succinyltransferase): BIS30_00210.
  alpha-D-Glucose 6-phosphate <=> beta-D-Fructose 6-phosphate (R02740, EC 5.3.1.9). Catalysed by glucose-6-phosphate isomerase: BIS30_05225.
  L-Serine => Ammonia + Pyruvate. L-Serine <=> Pyruvate + Ammonia (R00220, EC 4.3.1.17, 4.3.1.19). Catalysed by L-serine dehydratase: BIS30_18770, BIS30_18775; threonine dehydratase: BIS30_00515.
  Formate => CO2. Formate + NAD+ <=> H+ + CO2 + NADH (R00519, EC 1.17.1.9). Catalysed by formate dehydrogenase major subunit: BIS30_02995, BIS30_16810.
  D-Gluconic acid => 6-Phospho-D-gluconate. ATP + D-Gluconic acid <=> ADP + 6-Phospho-D-gluconate (R01737, EC 2.7.1.12). Catalysed by gluconokinase: BIS30_09875.
  Formaldehyde => Formate. S-(Hydroxymethyl)glutathione + NAD+ <=> S-Formylglutathione + NADH + H+ (R06983, EC 1.1.1.284). Catalysed by S-(hydroxymethyl)glutathione dehydrogenase / alcohol dehydrogenase: BIS30_02825.
  Links beta-D-Glucose and D-Glucono-1,5-lactone. beta-D-Glucose + NAD+ <=> D-Glucono-1,5-lactone + NADH + H+ (R01520, EC 1.1.1.47). Catalysed by glucose 1-dehydrogenase: BIS30_11960, BIS30_12545.
  Links beta-D-Glucose and D-Glucono-1,5-lactone. beta-D-Glucose + NADP+ <=> D-Glucono-1,5-lactone + NADPH + H+ (R01521, EC 1.1.1.47). Catalysed by glucose 1-dehydrogenase: BIS30_11960, BIS30_12545.

Modules complete in this genome:
  Serine biosynthesis, glycerate-3P => serine (M00020)
  Cysteine biosynthesis, serine => cysteine (M00021)
  Formaldehyde assimilation, ribulose monophosphate pathway (M00345)
  Citrate cycle, first carbon oxidation, oxaloacetate => 2-oxoglutarate (M00010)
  Citrate cycle, second carbon oxidation, 2-oxoglutarate => oxaloacetate (M00011)
  Glycolysis, core module involving three-carbon compounds (M00002)
  Pentose phosphate pathway (Pentose phosphate cycle) (M00004)
  PRPP biosynthesis, ribose-5P => PRPP (M00005)
  Pentose phosphate pathway, oxidative phase, glucose-6P => ribulose-5P (M00006)
  Glycolysis (Embden-Meyerhof pathway), glucose => pyruvate (M00001)
  Pentose phosphate pathway, non-oxidative phase, fructose-6P => ribose-5P (M00007)
  Citrate cycle (TCA cycle, Krebs cycle) (M00009)
  Glycine cleavage system (M00621)
  Phosphate acetyltransferase-acetate kinase pathway, acetyl-CoA => acetate (M00579)
  Pyruvate oxidation, pyruvate => acetyl-CoA (M00307)
  Methylcitrate cycle (M00982)
